One subsystem of Path2Models BMID000000142785, a genome-scale metabolic model of Enterococcus faecium DO: 27 reactions and 87 genes.
The model assigns no subsystems; reactions are grouped by the KEGG pathway of their KEGG reaction, so a group may be only a fragment of its pathway. Arrows are two-way because the pipeline did not curate directions.

1. D-fructose-1,6-bisphosphate D-glyceraldehyde-3-phosphate-lyase (glycerone-phosphate-forming), EC 4.1.2.13
   D-fructofuranose 1,6-bisphosphate(4-) <-> D-glyceraldehyde 3-phosphate + glycerone phosphate  (intracellular)
   Genes: HMPREF0351_10367 or HMPREF0351_10721 or HMPREF0351_10727 or MetaCyc_GAK_2920_MONOMER or MetaCyc_GAK_2740_MONOMER or MetaCyc_GAK_1307_MONOMER

2. D-glyceraldehyde-3-phosphate aldose-ketose-isomerase, EC 5.3.1.1
   glycerone phosphate <-> D-glyceraldehyde 3-phosphate  (intracellular)
   Genes: HMPREF0351_12065 or MetaCyc_GAK_1952_MONOMER or MetaCyc_GAK_3092_MONOMER

3. D-Fructose 1-phosphate D-glyceraldehyde-3-phosphate-lyase, EC 4.1.2.13
   D-glyceraldehyde + glycerone phosphate <-> D-fructofuranose 1-phosphate(2-)  (intracellular)
   Genes: HMPREF0351_10367 or HMPREF0351_10721 or HMPREF0351_10727 or MetaCyc_GAK_2920_MONOMER or MetaCyc_GAK_2740_MONOMER or MetaCyc_GAK_1307_MONOMER

4. Protein-N(pai)-phosphohistidine:sugar N(pai)-phosphotransferase, EC 2.7.1.69
   2 H(+) + Protein histidine + D-fructofuranose 1-phosphate(2-) <-> beta-D-fructofuranose + Protein N(pi)-phospho-L-histidine  (intracellular)
   Genes: HMPREF0351_10629 or HMPREF0351_10725 or HMPREF0351_10726 or HMPREF0351_11043 or HMPREF0351_11611

5. Protein-N(pai)-phosphohistidine:sugar N(pai)-phosphotransferase, EC 2.7.1.69
   2 H(+) + Protein histidine + D-sorbitol-6-phosphate <-> D-mannitol + Protein N(pi)-phospho-L-histidine  (intracellular)
   Genes: HMPREF0351_12308 or HMPREF0351_12309 or HMPREF0351_12313 or HMPREF0351_12315

6. Protein-N(pai)-phosphohistidine:sugar N(pai)-phosphotransferase, EC 2.7.1.69
   2 H(+) + D-mannopyranose 6-phosphate(2-) + Protein histidine <-> D-mannopyranose + Protein N(pi)-phospho-L-histidine  (intracellular)
   Genes: HMPREF0351_10287 or HMPREF0351_10288 or HMPREF0351_10289 or HMPREF0351_10290 or HMPREF0351_10703 or HMPREF0351_10704 or HMPREF0351_10705 or HMPREF0351_10706 or HMPREF0351_10769 or HMPREF0351_10770 or HMPREF0351_10771 or HMPREF0351_10772 or HMPREF0351_11504 or HMPREF0351_11507 or HMPREF0351_11508 or HMPREF0351_11509 or HMPREF0351_11793 or HMPREF0351_11794 or HMPREF0351_11795 or HMPREF0351_12240 or HMPREF0351_12241 or HMPREF0351_12242 or HMPREF0351_12243 or HMPREF0351_12880 or HMPREF0351_12881 or HMPREF0351_12882 or HMPREF0351_12883 or HMPREF0351_12916 or HMPREF0351_12917 or HMPREF0351_12963 or HMPREF0351_12964 or HMPREF0351_12967 or HMPREF0351_12968

7. Protein-N(pai)-phosphohistidine:sugar N(pai)-phosphotransferase, EC 2.7.1.69
   2 H(+) + D-glucitol 6-phosphate + Protein histidine <-> D-glucitol + Protein N(pi)-phospho-L-histidine  (intracellular)
   Genes: HMPREF0351_11527 or HMPREF0351_11529 or HMPREF0351_11530 or HMPREF0351_12326

8. ATP:D-mannose 6-phosphotransferase, EC 2.7.1.1, 2.7.1.7
   H(+) + D-mannopyranose 6-phosphate(2-) + ADP <-> D-mannopyranose + ATP  (intracellular)
   Genes: HMPREF0351_10287 or HMPREF0351_10288 or HMPREF0351_10289 or HMPREF0351_10290 or HMPREF0351_10703 or HMPREF0351_10704 or HMPREF0351_10705 or HMPREF0351_10706 or HMPREF0351_10769 or HMPREF0351_10770 or HMPREF0351_10771 or HMPREF0351_10772 or HMPREF0351_11504 or HMPREF0351_11507 or HMPREF0351_11508 or HMPREF0351_11509 or HMPREF0351_11793 or HMPREF0351_11794 or HMPREF0351_11795 or HMPREF0351_12240 or HMPREF0351_12241 or HMPREF0351_12242 or HMPREF0351_12243 or HMPREF0351_12880 or HMPREF0351_12881 or HMPREF0351_12882 or HMPREF0351_12883 or HMPREF0351_12916 or HMPREF0351_12917 or HMPREF0351_12963 or HMPREF0351_12964 or HMPREF0351_12967 or HMPREF0351_12968

9. ATP:D-fructose 6-phosphotransferase, EC 2.7.1.1, 2.7.1.4
   H(+) + ADP + beta-D-fructofuranose 6-phosphate(2-) <-> beta-D-fructofuranose + ATP  (intracellular)
   Genes: HMPREF0351_10709 or HMPREF0351_12497 or HMPREF0351_13042

10. ATP:D-fructose 1-phosphotransferase, EC 2.7.1.3
   H(+) + ADP + D-fructofuranose 1-phosphate(2-) <-> beta-D-fructofuranose + ATP  (intracellular)
   Genes: HMPREF0351_10629 or HMPREF0351_10725 or HMPREF0351_10726 or HMPREF0351_11043 or HMPREF0351_11611

11. ATP:D-fructose-1-phosphate 6-phosphotransferase, EC 2.7.1.56
   H(+) + D-fructofuranose 1,6-bisphosphate(4-) + ADP <-> ATP + D-fructofuranose 1-phosphate(2-)  (intracellular)
   Genes: HMPREF0351_11612 or MetaCyc_GAK_153_MONOMER

12. L-Rhamnulose-1-phosphate lactaldehyde-lyase, EC 4.1.2.19
   (S)-lactaldehyde + glycerone phosphate <-> L-rhamnulose 1-phosphate(2-)  (intracellular)
   Genes: HMPREF0351_10214 or MetaCyc_GAK_74_MONOMER

13. ATP:L-rhamnulose 1-phosphotransferase, EC 2.7.1.5
   H(+) + L-rhamnulose 1-phosphate(2-) + ADP <-> L-rhamnulose + ATP  (intracellular)
   Genes: HMPREF0351_10212 or MetaCyc_GAK_76_MONOMER

14. L-Rhamnose ketol-isomerase, EC 5.3.1.14
   L-rhamnulose <-> L-rhamnopyranose  (intracellular)
   Genes: HMPREF0351_10213 or MetaCyc_GAK_75_MONOMER

15. R02438
   L-rhamnofuranose <-> L-rhamnopyranose  (intracellular)

16. L-Fuculose-1-phosphate lactaldehyde-lyase, EC 4.1.2.17
   (S)-lactaldehyde + glycerone phosphate <-> L-fuculose 1-phosphate(2-)  (intracellular)
   Genes: HMPREF0351_11055

17. ATP:D-fructose-6-phosphate 1-phosphotransferase, EC 2.7.1.11
   H(+) + D-fructofuranose 1,6-bisphosphate(4-) + ADP <-> ATP + beta-D-fructofuranose 6-phosphate(2-)  (intracellular)
   Genes: HMPREF0351_11001 or HMPREF0351_12098 or MetaCyc_GAK_735_MONOMER

18. D-Fructose-1,6-bisphosphate 1-phosphohydrolase, EC 3.1.3.11
   H2O + D-fructofuranose 1,6-bisphosphate(4-) <-> beta-D-fructofuranose 6-phosphate(2-) + phosphate  (intracellular)
   Genes: HMPREF0351_12098 or HMPREF0351_11001 or MetaCyc_GAK_1103_MONOMER

19. D-Mannitol-1-phosphate:NAD+ 5-oxidoreductase, EC 1.1.1.140, 1.1.1.17
   H(+) + NADH(2-) + beta-D-fructofuranose 6-phosphate(2-) <-> NAD(+) + D-sorbitol-6-phosphate  (intracellular)
   Genes: HMPREF0351_12307 or MetaCyc_GAK_1884_MONOMER

20. D-sorbitol-6-phosphate:NAD 2-oxidoreductase, EC 1.1.1.140
   H(+) + NADH(2-) + beta-D-fructofuranose 6-phosphate(2-) <-> D-glucitol 6-phosphate + NAD(+)  (intracellular)
   Genes: HMPREF0351_11533

21. D-mannose-6-phosphate aldose-ketose-isomerase, EC 5.3.1.8
   beta-D-fructofuranose 6-phosphate(2-) <-> D-mannopyranose 6-phosphate(2-)  (intracellular)
   Genes: HMPREF0351_12316 or MetaCyc_GAK_3033_MONOMER or MetaCyc_GAK_2049_MONOMER or MetaCyc_GAK_140_MONOMER

22. D-mannose 6-phosphate 1,6-phosphomutase, EC 5.4.2.8
   alpha-D-mannose 1-phosphate(2-) <-> D-mannopyranose 6-phosphate(2-)  (intracellular)
   Genes: MetaCyc_GAK_2568_MONOMER or MetaCyc_GAK_2045_MONOMER or MetaCyc_GAK_1231_MONOMER or MetaCyc_GAK_1095_MONOMER

23. diphosphate:D-fructose-6-phosphate 1-phosphotransferase, EC 2.7.1.90
   H(+) + D-fructofuranose 1,6-bisphosphate(4-) + phosphate <-> diphosphate(3-) + beta-D-fructofuranose 6-phosphate(2-)  (intracellular)
   Genes: HMPREF0351_11001 or HMPREF0351_12098

24. GTP:alpha-D-mannose-1-phosphate guanylyltransferase, EC 2.7.7.13
   H(+) + GTP + alpha-D-mannose 1-phosphate(2-) <-> diphosphate(3-) + GDP-alpha-D-mannose  (intracellular)
   Genes: HMPREF0351_11943 or MetaCyc_GAK_2047_MONOMER

25. GDP-mannose 4,6-hydro-lyase (GDP-4-dehydro-6-deoxy-D-mannose-forming), EC 4.2.1.47
   H2O + GDP-4-dehydro-6-deoxy-alpha-D-mannose(2-) <-> GDP-alpha-D-mannose  (intracellular)
   Genes: HMPREF0351_11945 or MetaCyc_GAK_344_MONOMER

26. GDP:D-mannose-1-phosphate guanylyltransferase, EC 2.7.7.22
   H(+) + GDP-alpha-D-mannose + phosphate <-> H(+) + GDP(2-) + alpha-D-mannose 1-phosphate(2-)  (intracellular)
   Genes: HMPREF0351_11943 or MetaCyc_GAK_2047_MONOMER

27. GDP-L-fucose:NADP+ 4-oxidoreductase (3,5-epimerizing), EC 1.1.1.271
   H(+) + GDP-4-dehydro-6-deoxy-alpha-D-mannose(2-) + NADPH <-> GDP-beta-L-fucose(2-) + NADP(+)  (intracellular)
   Genes: HMPREF0351_11944

Genes: HMPREF0351_10367, HMPREF0351_10721, HMPREF0351_10727, MetaCyc_GAK_2920_MONOMER, MetaCyc_GAK_2740_MONOMER, MetaCyc_GAK_1307_MONOMER, HMPREF0351_12065, MetaCyc_GAK_1952_MONOMER, MetaCyc_GAK_3092_MONOMER, HMPREF0351_11001, HMPREF0351_12098, MetaCyc_GAK_735_MONOMER, MetaCyc_GAK_1103_MONOMER, HMPREF0351_10629, HMPREF0351_10725, HMPREF0351_10726, HMPREF0351_11043, HMPREF0351_11611, HMPREF0351_12308, HMPREF0351_12309, HMPREF0351_12313, HMPREF0351_12315, HMPREF0351_10287, HMPREF0351_10288, HMPREF0351_10289, HMPREF0351_10290, HMPREF0351_10703, HMPREF0351_10704, HMPREF0351_10705, HMPREF0351_10706, HMPREF0351_10769, HMPREF0351_10770, HMPREF0351_10771, HMPREF0351_10772, HMPREF0351_11504, HMPREF0351_11507, HMPREF0351_11508, HMPREF0351_11509, HMPREF0351_11793, HMPREF0351_11794, HMPREF0351_11795, HMPREF0351_12240, HMPREF0351_12241, HMPREF0351_12242, HMPREF0351_12243, HMPREF0351_12880, HMPREF0351_12881, HMPREF0351_12882, HMPREF0351_12883, HMPREF0351_12916, HMPREF0351_12917, HMPREF0351_12963, HMPREF0351_12964, HMPREF0351_12967, HMPREF0351_12968, HMPREF0351_10709, HMPREF0351_12497, HMPREF0351_13042, HMPREF0351_12307, MetaCyc_GAK_1884_MONOMER, HMPREF0351_12316, MetaCyc_GAK_3033_MONOMER, MetaCyc_GAK_2049_MONOMER, MetaCyc_GAK_140_MONOMER, HMPREF0351_11944, HMPREF0351_11945, MetaCyc_GAK_344_MONOMER, HMPREF0351_11943, MetaCyc_GAK_2047_MONOMER, HMPREF0351_11533, HMPREF0351_11527, HMPREF0351_11529, HMPREF0351_11530, HMPREF0351_12326, HMPREF0351_11612, MetaCyc_GAK_153_MONOMER, HMPREF0351_10213, MetaCyc_GAK_75_MONOMER, HMPREF0351_10212, MetaCyc_GAK_76_MONOMER, HMPREF0351_10214, MetaCyc_GAK_74_MONOMER, HMPREF0351_11055, MetaCyc_GAK_2568_MONOMER, MetaCyc_GAK_2045_MONOMER, MetaCyc_GAK_1231_MONOMER, MetaCyc_GAK_1095_MONOMER

Subsystem: Fructose and mannose metabolism